EMBL GEMs Helicobacter macacae MIT 99 5501: Sulfur metabolism
Organism: Helicobacter macacae MIT 99 5501
5 reactions and 2 genes.
The model file names no subsystems; reactions are grouped by the subsystem or pathway that their identifiers have in BiGG, VMH, KEGG or MetaCyc, so a group may be only a fragment of its pathway.

1. Adenosine 5'-phosphosulfate reductase; (APSR), EC 1.8.4.10
   Adenosine 5'-phosphosulfate + Reduced thioredoxin → AMP + 2 H+ + Sulfite + Oxidized thioredoxin  (cytosol)

2. Thiosulfate Reductase (TSULR3e), EC 2.8.1.3
   2 Reduced glutathione + Thiosulfate ⇌ Oxidized glutathione + Hydrogen sulfide + Sulfite  (cytosol)

3. FMNH2 dependent monooxygenase (FDMOtau)
   Reduced FMN + O2 + Taurine → Aminoacetaldehyde + FMN + H+ + H2O + Sulfite  (cytosol)

4. Aminoacetaldehyde oxidation (ALDD31)
   Aminoacetaldehyde + H2O + NAD+ → Glycine + 2 H+ + NADH  (cytosol)
   Genes: WP_023927517.1

5. Sulfite reductase (cytochrome) periplasmic (SULRpp)
   8 H+ + Sulfite + 6 Periplasmic cytochromes c type - reduced → 3 H2O + Hydrogen sulfide + 6 Periplasmic cytochromes c type oxidized  (periplasm)
   Genes: WP_023928773.1

Genes: WP_023927517.1, WP_023928773.1